m9-EX_glc__D_e:10.0-EX_ade_e:8.33Context_Model (extrevaro/e-merlin): Pentose phosphate pathway
Organism: Escherichia coli str. K-12 substr. MG1655
7 reactions and 10 genes.
The model file names no subsystems; reactions are grouped by the subsystem or pathway that their identifiers have in BiGG, VMH, KEGG or MetaCyc, so a group may be only a fragment of its pathway.

reaction | equation | compartment | EC | gene rule | PMID
EDD: 6-phosphogluconate dehydratase | 6-Phospho-D-gluconate => 2-Dehydro-3-deoxy-D-gluconate 6-phosphate + H2O | cytosol | 4.2.1.12 | edd | -
EDA: 2-dehydro-3-deoxy-phosphogluconate aldolase | 2-Dehydro-3-deoxy-D-gluconate 6-phosphate => Glyceraldehyde 3-phosphate + Pyruvate | cytosol | 4.1.2.14, 4.1.2.55 | eda | -
TKT1: Transketolase | Alpha-D-Ribose 5-phosphate + D-Xylulose 5-phosphate <=> Glyceraldehyde 3-phosphate + Sedoheptulose 7-phosphate | cytosol | 2.2.1.1 | tktB or tktA | -
TKT2: Transketolase | D-Erythrose 4-phosphate + D-Xylulose 5-phosphate <=> D-Fructose 6-phosphate + Glyceraldehyde 3-phosphate | cytosol | 2.2.1.1 | tktB or tktA | -
TALA: Transaldolase | Glyceraldehyde 3-phosphate + Sedoheptulose 7-phosphate <=> D-Fructose 6-phosphate + D-Erythrose 4-phosphate | cytosol | 2.2.1.2 | talB or talA | -
RPI: Ribose-5-phosphate isomerase | Alpha-D-Ribose 5-phosphate <=> D-Ribulose 5-phosphate | cytosol | 5.3.1.6 | rpiA or rpiB | -
RPE: Ribulose 5-phosphate 3-epimerase | D-Ribulose 5-phosphate <=> D-Xylulose 5-phosphate | cytosol | 5.1.3.1 | rpe or sgcE | -